One subsystem of Gut microbiome atlas model msp_0897, a genome-scale metabolic model of Candidatus Gastranaerophilales sp3 (metagenomic species pangenome msp_0897): 17 reactions.
The model file names no subsystems; reactions are grouped by the subsystem or pathway that their identifiers have in BiGG, VMH, KEGG or MetaCyc, so a group may be only a fragment of its pathway.

- L-Arginine + H+ -> CO2 + Agmatine in the cytosol. L-Arginine carboxy-lyase (EC 4.1.1.19), no gene assigned.
- H2O + Agmatine -> Urea + Putrescine in the cytosol. Agmatine amidinohydrolase (EC 3.5.3.11), no gene assigned.
- 2-Oxoglutarate + Putrescine <-> L-Glutamate + 4-Aminobutanal in the cytosol. putrescine:2-oxoglutarate aminotransferase (EC 2.6.1.29, 2.6.1.82), no gene assigned.
- ATP + L-Glutamate + H+ <-> ADP + L-Glutamyl 5-phosphate in the cytosol. ATP:L-glutamate 5-phosphotransferase (EC 2.7.2.11), no gene assigned.
- NADP + Phosphate + L-Glutamate5-semialdehyde <-> NADPH + L-Glutamyl 5-phosphate in the cytosol. L-Glutamate-5-semialdehyde:NADP+ 5-oxidoreductase (phosphorylationg) (EC 1.2.1.41), no gene assigned.
- Acetyl-CoA + L-Glutamate -> CoA + H+ + N-Acetyl-L-glutamate in the cytosol. Acetyl-CoA:L-glutamate N-acetyltransferase (EC 2.3.1.1), no gene assigned.
- ATP + H+ + N-Acetyl-L-glutamate <-> ADP + n-acetylglutamyl-phosphate in the cytosol. ATP:N-acetyl-L-glutamate 5-phosphotransferase (EC 2.7.2.8), no gene assigned.
- NADP + Phosphate + 2-Acetamido-5-oxopentanoate <-> NADPH + n-acetylglutamyl-phosphate in the cytosol. N-Acetyl-L-glutamate-5-semialdehyde:NADP+ 5-oxidoreductase (EC 1.2.1.38), no gene assigned.
- 2-Oxoglutarate + N-Acetylornithine <-> L-Glutamate + 2-Acetamido-5-oxopentanoate in the cytosol. N2-Acetyl-L-ornithine:2-oxoglutarate aminotransferase (EC 2.6.1.11), no gene assigned.
- H2O + NAD + 4-Aminobutanal -> NADH + 2 H+ + GABA in the cytosol. 4-aminobutanal:NAD+ 1-oxidoreductase (EC 1.2.1.19, 1.2.1.3), no gene assigned.
- H2O + N-Acetylornithine -> Acetate + Ornithine in the cytosol. N2-Acetyl-L-ornithine amidohydrolase (EC 3.5.1.14, 3.5.1.16), no gene assigned.
- Ornithine + H+ -> CO2 + Putrescine in the cytosol. L-Ornithine carboxy-lyase (EC 4.1.1.17), no gene assigned.
- Ornithine -> NH3 + H+ + L-Proline in the cytosol. L-Ornithine ammonia-lyase(cyclizing) (EC 4.3.1.12), no gene assigned.
- NAD + L-Proline <-> NADH + H+ + 1-Pyrroline-5-carboxylate in the cytosol. L-Proline:NAD+ 5-oxidoreductase (EC 1.5.1.2), no gene assigned.
- NADP + L-Proline <-> NADPH + H+ + 1-Pyrroline-5-carboxylate in the cytosol. L-Proline:NADP+ 5-oxidoreductase (EC 1.5.1.2), no gene assigned.
- NAD + trans-4-Hydroxy-L-proline <-> NADH + H+ + 3-Hydroxy-L-1-pyrroline-5-carboxylate in the cytosol. trans-4-Hydroxy-L-proline:NAD+ 5-oxidoreductase (EC 1.5.1.2, 1.5.1.12), no gene assigned.
- NADP + trans-4-Hydroxy-L-proline <-> NADPH + H+ + 3-Hydroxy-L-1-pyrroline-5-carboxylate in the cytosol. trans-4-Hydroxy-L-proline:NADP+ 5-oxidoreductase (EC 1.5.1.2, 1.5.1.12), no gene assigned.

Subsystem: Arginine and proline metabolism